A KEGG organism pathway
Organism: Enterococcus gilvus (Prokaryotes > Bacteria > Bacilli > Enterococcus)
Genes are placed on KEGG's reference pathway by orthology. The organism may not use every step.

Reaction sequence 1:
1) Pantothenate => D-4'-Phosphopantothenate. ATP + Pantothenate <=> ADP + D-4'-Phosphopantothenate (R03018, EC 2.7.1.33). Catalysed by type I pantothenate kinase: EGCR1_11555.
2) D-4'-Phosphopantothenate => (R)-4'-Phosphopantothenoyl-L-cysteine. CTP + D-4'-Phosphopantothenate + L-Cysteine <=> CMP + Diphosphate + (R)-4'-Phosphopantothenoyl-L-cysteine (R04231, EC 6.3.2.5). Catalysed by phosphopantothenate---cysteine ligase (CTP): EGCR1_03100.
3) (R)-4'-Phosphopantothenoyl-L-cysteine => Pantetheine 4'-phosphate. (R)-4'-Phosphopantothenoyl-L-cysteine <=> Pantetheine 4'-phosphate + CO2 (R03269, EC 4.1.1.36). Catalysed by phosphopantothenoylcysteine decarboxylase: coaC (EGCR1_03095).
4) Pantetheine 4'-phosphate => Dephospho-CoA. ATP + Pantetheine 4'-phosphate <=> Diphosphate + Dephospho-CoA (R03035, EC 2.7.7.3). Catalysed by pantetheine-phosphate adenylyltransferase: EGCR1_05810.
5) Dephospho-CoA => CoA. ATP + Dephospho-CoA <=> ADP + CoA (R00130, EC 2.7.1.24). Catalysed by dephospho-CoA kinase: EGCR1_06075.

Reaction sequence 2:
1) Tetrahydrofolate => 5,10-Methylenetetrahydrofolate. 5,10-Methylenetetrahydrofolate + Glycine + H2O <=> Tetrahydrofolate + L-Serine (R00945, EC 2.1.2.1). Catalysed by glycine hydroxymethyltransferase: EGCR1_08615.
2) 5,10-Methylenetetrahydrofolate <=> 5,10-Methenyltetrahydrofolate. 5,10-Methylenetetrahydrofolate + NADP+ <=> 5,10-Methenyltetrahydrofolate + NADPH (R01220, EC 1.5.1.5). Catalysed by methylenetetrahydrofolate dehydrogenase (NADP+) / methenyltetrahydrofolate cyclohydrolase: EGCR1_08360.
3) 5,10-Methenyltetrahydrofolate <=> 10-Formyltetrahydrofolate. 5,10-Methenyltetrahydrofolate + H2O <=> 10-Formyltetrahydrofolate + H+ (R01655, EC 3.5.4.9). Catalysed by methylenetetrahydrofolate dehydrogenase (NADP+) / methenyltetrahydrofolate cyclohydrolase: EGCR1_08360.
4) 10-Formyltetrahydrofolate => Tetrahydrofolate. Tetrahydrofolate + Formate + ATP <=> ADP + Orthophosphate + 10-Formyltetrahydrofolate (R00943, EC 6.3.4.3). Catalysed by formate--tetrahydrofolate ligase: EGCR1_05375.

Reaction sequence 3 (genes listed for only part of it):
1) Malonyl-[acyl-carrier protein] => Malonyl-[acp] methyl ester. Reaction R09543. No gene is listed for this step.
2) Malonyl-[acp] methyl ester => 3-Ketoglutaryl-[acp] methyl ester. Malonyl-[acp] methyl ester + Malonyl-[acyl-carrier protein] <=> 3-Ketoglutaryl-[acp] methyl ester + CO2 + Acyl-carrier protein (R10115, EC 2.3.1.179). Catalysed by 3-oxoacyl-[acyl-carrier-protein] synthase II: fabF (EGCR1_07840).
3) 3-Ketoglutaryl-[acp] methyl ester => 3-Hydroxyglutaryl-[acp] methyl ester. 3-Ketoglutaryl-[acp] methyl ester + NADPH + H+ <=> 3-Hydroxyglutaryl-[acp] methyl ester + NADP+ (R10116, EC 1.1.1.100). Catalysed by 3-oxoacyl-[acyl-carrier protein] reductase: EGCR1_01815, fabG (EGCR1_07845), EGCR1_12970, EGCR1_13255.
4) 3-Hydroxyglutaryl-[acp] methyl ester => Enoylglutaryl-[acp] methyl ester. 3-Hydroxyglutaryl-[acp] methyl ester <=> Enoylglutaryl-[acp] methyl ester + H2O (R10117, EC 4.2.1.59). Catalysed by 3-hydroxyacyl-[acyl-carrier-protein] dehydratase: EGCR1_05195, fabZ (EGCR1_07830).
5) Enoylglutaryl-[acp] methyl ester => Glutaryl-[acp] methyl ester. Enoylglutaryl-[acp] methyl ester + NADPH + H+ <=> Glutaryl-[acp] methyl ester + NADP+ (R10118, EC 1.3.1.10). Catalysed by enoyl-[acyl-carrier protein] reductase I: EGCR1_05190.
6) Glutaryl-[acp] methyl ester => 3-Ketopimeloyl-[acp] methyl ester. Glutaryl-[acp] methyl ester + Malonyl-[acyl-carrier protein] <=> 3-Ketopimeloyl-[acp] methyl ester + CO2 + Acyl-carrier protein (R10119, EC 2.3.1.179). Catalysed by 3-oxoacyl-[acyl-carrier-protein] synthase II: fabF.
7) 3-Ketopimeloyl-[acp] methyl ester => 3-Hydroxypimeloyl-[acp] methyl ester. 3-Ketopimeloyl-[acp] methyl ester + NADPH + H+ <=> 3-Hydroxypimeloyl-[acp] methyl ester + NADP+ (R10120, EC 1.1.1.100). Catalysed by 3-oxoacyl-[acyl-carrier protein] reductase: EGCR1_01815, fabG, EGCR1_12970, EGCR1_13255.
8) 3-Hydroxypimeloyl-[acp] methyl ester => Enoylpimeloyl-[acp] methyl ester. 3-Hydroxypimeloyl-[acp] methyl ester <=> Enoylpimeloyl-[acp] methyl ester + H2O (R10121, EC 4.2.1.59). Catalysed by 3-hydroxyacyl-[acyl-carrier-protein] dehydratase: EGCR1_05195, fabZ.
9) Enoylpimeloyl-[acp] methyl ester => Pimeloyl-[acyl-carrier protein] methyl ester. Enoylpimeloyl-[acp] methyl ester + NADPH + H+ <=> Pimeloyl-[acyl-carrier protein] methyl ester + NADP+ (R10122, EC 1.3.1.10). Catalysed by enoyl-[acyl-carrier protein] reductase I: EGCR1_05190.
10) Pimeloyl-[acyl-carrier protein] methyl ester => Pimeloyl-[acyl-carrier protein]. Reaction R09725. No gene is listed for this step.

Reaction sequence 4:
1) L-Glutamine => Carbamoyl phosphate. 2 ATP + L-Glutamine + HCO3- + H2O <=> 2 ADP + Orthophosphate + L-Glutamate + Carbamoyl phosphate (R00575, EC 6.3.5.5). Catalysed by carbamoyl-phosphate synthase large subunit: EGCR1_05440; carbamoyl-phosphate synthase small subunit: EGCR1_05435.
2) Carbamoyl phosphate => N-Carbamoyl-L-aspartate. Carbamoyl phosphate + L-Aspartate <=> Orthophosphate + N-Carbamoyl-L-aspartate (R01397, EC 2.1.3.2). Catalysed by aspartate carbamoyltransferase catalytic subunit: EGCR1_05425.
3) N-Carbamoyl-L-aspartate => (S)-Dihydroorotate. (S)-Dihydroorotate + H2O <=> N-Carbamoyl-L-aspartate (R01993, EC 3.5.2.3). Catalysed by dihydroorotase: EGCR1_05430, EGCR1_07065, EGCR1_10050.
4) (S)-Dihydroorotate => Orotate. (S)-Dihydroorotate + NAD+ <=> Orotate + H+ + NADH (R01869, EC 1.3.1.14). Catalysed by dihydroorotate dehydrogenase electron transfer subunit: EGCR1_05445; dihydroorotate dehydrogenase (NAD+) catalytic subunit: EGCR1_05450.
5) Orotate + 5-Phospho-alpha-D-ribose 1-diphosphate => Orotidine 5'-phosphate. Orotidine 5'-phosphate + Diphosphate <=> Orotate + 5-Phospho-alpha-D-ribose 1-diphosphate (R01870, EC 2.4.2.10). Catalysed by orotate phosphoribosyltransferase: EGCR1_05460.
6) Orotidine 5'-phosphate => UMP. Orotidine 5'-phosphate <=> UMP + CO2 (R00965, EC 4.1.1.23). Catalysed by orotidine-5'-phosphate decarboxylase: EGCR1_05455.

Reaction sequence 5 (genes listed for only part of it):
1) IMP => N6-(1,2-Dicarboxyethyl)-AMP. GTP + IMP + L-Aspartate <=> GDP + Orthophosphate + N6-(1,2-Dicarboxyethyl)-AMP (R01135, EC 6.3.4.4). Catalysed by adenylosuccinate synthase: EGCR1_12525.
2) N6-(1,2-Dicarboxyethyl)-AMP => AMP. N6-(1,2-Dicarboxyethyl)-AMP <=> Fumarate + AMP (R01083, EC 4.3.2.2). Catalysed by adenylosuccinate lyase: EGCR1_05975.
3) AMP => ADP. ATP + AMP <=> 2 ADP (R00127, EC 2.7.4.3). Catalysed by adenylate kinase: EGCR1_13580.
4) ADP => ATP. Reaction R00331. No gene is listed for this step.

Reaction sequence 6 (genes listed for only part of it):
1) UMP <=> UDP. ATP + UMP <=> ADP + UDP (R00158, EC 2.7.4.22). Catalysed by uridylate kinase: EGCR1_07555.
2) UDP <=> UTP. Reaction R00156. No gene is listed for this step.
3) UTP => CTP. ATP + UTP + Ammonia <=> ADP + Orthophosphate + CTP (R00571, EC 6.3.4.2). Catalysed by CTP synthase: EGCR1_03655. Alternatively: ATP + UTP + L-Glutamine + H2O <=> ADP + Orthophosphate + CTP + L-Glutamate (R00573, EC 6.3.4.2). Catalysed by CTP synthase: EGCR1_03655.
4) CTP <=> CDP. Reaction R00570. No gene is listed for this step.

Further reactions:
* Isochorismate => 2-Succinyl-5-enolpyruvyl-6-hydroxy-3-cyclohexene-1-carboxylate. Isochorismate + 2-Oxoglutarate <=> 2-Succinyl-5-enolpyruvyl-6-hydroxy-3-cyclohexene-1-carboxylate + CO2 (R08165, EC 2.2.1.9). Catalysed by 2-succinyl-5-enolpyruvyl-6-hydroxy-3-cyclohexene-1-carboxylate synthase: EGCR1_10135.
* L-Glutamate => L-Glutamyl-tRNA(Glu). tRNA(Glu) + L-Glutamate + ATP <=> L-Glutamyl-tRNA(Glu) + Diphosphate + AMP (R05578, EC 6.1.1.24). Catalysed by nondiscriminating glutamyl-tRNA synthetase: EGCR1_11395, EGCR1_13200.
* Coproporphyrinogen III => Protoporphyrinogen IX. Coproporphyrinogen III + 2 S-Adenosyl-L-methionine <=> Protoporphyrinogen IX + 2 CO2 + 2 L-Methionine + 2 5'-Deoxyadenosine (R06895, EC 1.3.98.3). Catalysed by oxygen-independent coproporphyrinogen III oxidase: EGCR1_03740.
* 5-Amino-6-(5'-phospho-D-ribitylamino)uracil => 5-Amino-6-(1-D-ribitylamino)uracil. 5-Amino-6-(5'-phospho-D-ribitylamino)uracil + H2O <=> 5-Amino-6-(1-D-ribitylamino)uracil + Orthophosphate (R07280, EC 3.1.3.104). Catalysed by 5-amino-6-(5-phospho-D-ribitylamino)uracil phosphatase: EGCR1_06550.
* Riboflavin => FMN. ATP + Riboflavin <=> ADP + FMN (R00549, EC 2.7.1.26). Catalysed by riboflavin kinase / FMN adenylyltransferase: ribF (EGCR1_07480).
* FMN => FAD. ATP + FMN <=> Diphosphate + FAD (R00161, EC 2.7.7.2). Catalysed by riboflavin kinase / FMN adenylyltransferase: ribF.
* Adenylyl-[sulfur-carrier protein] => Thiocarboxy-[sulfur-carrier protein]. [Enzyme]-S-sulfanylcysteine + Adenylyl-[sulfur-carrier protein] + Reduced acceptor <=> AMP + Thiocarboxy-[sulfur-carrier protein] + [Enzyme]-cysteine + Acceptor (R07461, EC 2.8.1.4). Catalysed by tRNA uracil 4-sulfurtransferase: EGCR1_01410.
* 4-Amino-2-methyl-5-(phosphooxymethyl)pyrimidine => 4-Amino-5-hydroxymethyl-2-methylpyrimidine diphosphate. ATP + 4-Amino-2-methyl-5-(phosphooxymethyl)pyrimidine <=> ADP + 4-Amino-5-hydroxymethyl-2-methylpyrimidine diphosphate (R04509, EC 2.7.4.7). Catalysed by hydroxymethylpyrimidine/phosphomethylpyrimidine kinase: thiD (EGCR1_12000).
* 4-Amino-5-hydroxymethyl-2-methylpyrimidine diphosphate + 2-(2-Carboxy-4-methylthiazol-5-yl)ethyl phosphate => Thiamin monophosphate. 4-Amino-5-hydroxymethyl-2-methylpyrimidine diphosphate + 2-(2-Carboxy-4-methylthiazol-5-yl)ethyl phosphate <=> Thiamin monophosphate + Diphosphate + CO2 (R10712, EC 2.5.1.3). Catalysed by thiamine-phosphate pyrophosphorylase: EGCR1_12005.
* 1,4-Dihydroxy-2-naphthoate + all-trans-Polyprenyl diphosphate => Demethylmenaquinol. all-trans-Polyprenyl diphosphate + 1,4-Dihydroxy-2-naphthoate <=> Demethylmenaquinol + Diphosphate + CO2 (R10757, EC 2.5.1.74). Catalysed by 1,4-dihydroxy-2-naphthoate polyprenyltransferase: EGCR1_01030, EGCR1_05110, EGCR1_14280, EGCR1_14285.
* 3-Hydroxy-L-kynurenine => 3-Hydroxyanthranilate. 3-Hydroxy-L-kynurenine + H2O <=> 3-Hydroxyanthranilate + L-Alanine (R02668, EC 3.7.1.3). Catalysed by kynureninase: kynU (EGCR1_14865).
* Nicotinate D-ribonucleotide => Deamino-NAD+. ATP + Nicotinate D-ribonucleotide <=> Diphosphate + Deamino-NAD+ (R03005, EC 2.7.7.18). Catalysed by nicotinate-nucleotide adenylyltransferase: EGCR1_07780.
* Deamino-NAD+ => NAD+. ATP + Deamino-NAD+ + Ammonia <=> AMP + Diphosphate + NAD+ (R00189, EC 6.3.1.5). Catalysed by NAD+ synthase: EGCR1_08735.
* D-Fructose 6-phosphate => D-Mannose 6-phosphate. D-Mannose 6-phosphate <=> D-Fructose 6-phosphate (R00772, EC 5.3.1.8). Catalysed by mannose-6-phosphate isomerase: EGCR1_00750, manA (EGCR1_08670).
* Dihydropteroate => Dihydrofolate. ATP + Dihydropteroate + L-Glutamate <=> ADP + Orthophosphate + Dihydrofolate (R02237, EC 6.3.2.12, 6.3.2.17). Catalysed by dihydrofolate synthase / folylpolyglutamate synthase: EGCR1_01425.
* Dihydrofolate <=> Tetrahydrofolate. Tetrahydrofolate + NAD+ <=> Dihydrofolate + NADH + H+ (R00936, EC 1.5.1.3). Catalysed by dihydrofolate reductase: EGCR1_03940.
* Dihydrofolate <=> Tetrahydrofolate. Tetrahydrofolate + NADP+ <=> Dihydrofolate + NADPH + H+ (R00939, EC 1.5.1.3). Catalysed by dihydrofolate reductase: EGCR1_03940.
* D-Glucose 1-phosphate => UDP-glucose. UTP + D-Glucose 1-phosphate <=> Diphosphate + UDP-glucose (R00289, EC 2.7.7.9). Catalysed by UTP--glucose-1-phosphate uridylyltransferase: galU (EGCR1_01765).
* 2-Oxo-3-hydroxy-4-phosphobutanoate <=> O-Phospho-4-hydroxy-L-threonine. O-Phospho-4-hydroxy-L-threonine + 2-Oxoglutarate <=> 2-Oxo-3-hydroxy-4-phosphobutanoate + L-Glutamate (R05085, EC 2.6.1.52). Catalysed by phosphoserine aminotransferase: EGCR1_14385.
* 2-Dehydropantoate => (R)-Pantoate. (R)-Pantoate + NADP+ <=> 2-Dehydropantoate + NADPH + H+ (R02472, EC 1.1.1.169). Catalysed by 2-dehydropantoate 2-reductase: EGCR1_02825.
* Thiamine => Thiamin diphosphate. ATP + Thiamine <=> AMP + Thiamin diphosphate (R00619, EC 2.7.6.2). Catalysed by thiamine pyrophosphokinase: EGCR1_11020.
* L-Valine <=> 3-Methyl-2-oxobutanoic acid. L-Valine + 2-Oxoglutarate <=> 3-Methyl-2-oxobutanoic acid + L-Glutamate (R01214, EC 2.6.1.42). Catalysed by branched-chain amino acid aminotransferase: EGCR1_05185.
* 3-Aminopropanal => beta-Alanine. 3-Aminopropanal + NAD+ + H2O <=> beta-Alanine + NADH + H+ (R00904, EC 1.2.1.3). Catalysed by aldehyde dehydrogenase (NAD+): EGCR1_18020.
* Dihydrolipoylprotein => Enzyme N6-(dihydrolipoyl)lysine. Dihydrolipoylprotein + Lipoyl-carrier protein E2 <=> Glycine cleavage system H + Enzyme N6-(dihydrolipoyl)lysine (R12432, EC 2.3.1.204). Catalysed by lipoyl-[GcvH]:protein N-lipoyltransferase: EGCR1_03590.
* L-Glutamate => gamma-L-Glutamyl-L-cysteine. ATP + L-Glutamate + L-Cysteine <=> ADP + Orthophosphate + gamma-L-Glutamyl-L-cysteine (R00894, EC 6.3.2.2). Catalysed by glutamate---cysteine ligase: EGCR1_13715.
* Phylloquinone => Phylloquinol. Phylloquinone + NADH + H+ <=> Phylloquinol + NAD+ (R03816, EC 1.6.5.2). Catalysed by NAD(P)H dehydrogenase (quinone): EGCR1_02495; NAD(P)H dehydrogenase (quinone): EGCR1_17695.
* 4-Methyl-5-(2-phosphooxyethyl)thiazole + 4-Amino-5-hydroxymethyl-2-methylpyrimidine diphosphate => Thiamin monophosphate. 4-Amino-5-hydroxymethyl-2-methylpyrimidine diphosphate + 4-Methyl-5-(2-phosphooxyethyl)thiazole <=> Diphosphate + Thiamin monophosphate (R03223, EC 2.5.1.3). Catalysed by thiamine-phosphate pyrophosphorylase: EGCR1_12005.
* Menaquinone => Menaquinol. Menaquinone + H+ + NADH <=> Menaquinol + NAD+ (R02964, EC 1.6.5.2). Catalysed by NAD(P)H dehydrogenase (quinone): EGCR1_02495; NAD(P)H dehydrogenase (quinone): EGCR1_17695.
* NAD+ => NADP+. ATP + NAD+ <=> ADP + NADP+ (R00104, EC 2.7.1.23). Catalysed by NAD+ kinase: EGCR1_02630.
* Dihydrofolate <=> Folate. Dihydrofolate + NAD+ <=> Folate + NADH + H+ (R02235, EC 1.5.1.3). Catalysed by dihydrofolate reductase: EGCR1_03940.
* Folate => Tetrahydrofolate. Tetrahydrofolate + 2 NAD+ <=> Folate + 2 NADH + 2 H+ (R00937, EC 1.5.1.3). Catalysed by dihydrofolate reductase: EGCR1_03940.
* Tetrahydrofolate <=> THF-L-glutamate. ATP + Tetrahydrofolate + L-Glutamate <=> ADP + Orthophosphate + THF-L-glutamate (R00942, EC 6.3.2.17). Catalysed by dihydrofolate synthase / folylpolyglutamate synthase: EGCR1_01425.
* Folate => Tetrahydrofolate. Tetrahydrofolate + 2 NADP+ <=> Folate + 2 NADPH + 2 H+ (R00940, EC 1.5.1.3). Catalysed by dihydrofolate reductase: EGCR1_03940.
* Dihydrofolate <=> Folate. Dihydrofolate + NADP+ <=> Folate + NADPH + H+ (R02236, EC 1.5.1.3). Catalysed by dihydrofolate reductase: EGCR1_03940.
* 4-Amino-5-hydroxymethyl-2-methylpyrimidine => 4-Amino-2-methyl-5-(phosphooxymethyl)pyrimidine. ATP + 4-Amino-5-hydroxymethyl-2-methylpyrimidine <=> ADP + 4-Amino-2-methyl-5-(phosphooxymethyl)pyrimidine (R03471, EC 2.7.1.49). Catalysed by hydroxymethylpyrimidine/phosphomethylpyrimidine kinase: thiD.
* 5-(2-Hydroxyethyl)-4-methylthiazole => 4-Methyl-5-(2-phosphooxyethyl)thiazole. ATP + 5-(2-Hydroxyethyl)-4-methylthiazole <=> ADP + 4-Methyl-5-(2-phosphooxyethyl)thiazole (R04448, EC 2.7.1.50). Catalysed by hydroxyethylthiazole kinase: EGCR1_12010.
* Enzyme N6-(dihydrolipoyl)lysine <=> Enzyme N6-(lipoyl)lysine. Enzyme N6-(dihydrolipoyl)lysine + NAD+ <=> Enzyme N6-(lipoyl)lysine + NADH + H+ (R07618, EC 1.8.1.4). Catalysed by dihydrolipoyl dehydrogenase: lpdA (EGCR1_05875), lpdA (EGCR1_13000), lpdA (EGCR1_17670).
* Pyridoxal <=> Pyridoxal phosphate. ATP + Pyridoxal <=> ADP + Pyridoxal phosphate (R00174, EC 2.7.1.35). Catalysed by pyridoxine kinase: EGCR1_05570, thiD (EGCR1_18220).
* L-Methionine => S-Adenosyl-L-methionine. Orthophosphate + Diphosphate + S-Adenosyl-L-methionine <=> ATP + L-Methionine + H2O (R00177, EC 2.5.1.6). Catalysed by S-adenosylmethionine synthetase: EGCR1_10765.
* Nicotinate => Nicotinate D-ribonucleotide. Nicotinate D-ribonucleotide + Diphosphate + ADP + Orthophosphate <=> Nicotinate + 5-Phospho-alpha-D-ribose 1-diphosphate + ATP + H2O + H+ (R01724, EC 6.3.4.21). Catalysed by nicotinate phosphoribosyltransferase: EGCR1_08740.
* Pyridoxine <=> Pyridoxine phosphate. ATP + Pyridoxine <=> ADP + Pyridoxine phosphate (R01909, EC 2.7.1.35). Catalysed by pyridoxine kinase: EGCR1_05570, thiD.
* L-Cysteine => [Enzyme]-S-sulfanylcysteine. [Enzyme]-cysteine + L-Cysteine <=> [Enzyme]-S-sulfanylcysteine + L-Alanine (R07460, EC 2.8.1.7). Catalysed by cysteine desulfurase: EGCR1_01405, EGCR1_02210.
* Octanoic acid => [Lipoyl-carrier protein E2]-N6-octanoyl-L-lysine. ATP + Octanoic acid + Lipoyl-carrier protein E2 <=> [Lipoyl-carrier protein E2]-N6-octanoyl-L-lysine + AMP + Diphosphate (R12429, EC 6.3.1.20). Catalysed by lipoate---protein ligase: EGCR1_09385.
* 7,8-Dihydrobiopterin => Tetrahydrobiopterin. Tetrahydrobiopterin + NADP+ <=> 7,8-Dihydrobiopterin + NADPH + H+ (R11765, EC 1.5.1.3). Catalysed by dihydrofolate reductase: EGCR1_03940.
* THF-polyglutamate <=> THF-polyglutamate. ATP + THF-polyglutamate(n) + L-Glutamate <=> ADP + Orthophosphate + THF-polyglutamate(n+1) (R04241, EC 6.3.2.17). Catalysed by dihydrofolate synthase / folylpolyglutamate synthase: EGCR1_01425.

Name of this pathway: Biosynthesis of cofactors - Enterococcus gilvus
KEGG pathway egv01240
Class: Pathway map

Modules complete in this genome:
* C1-unit interconversion, prokaryotes (M00140)
* Coenzyme A biosynthesis, pantothenate => CoA (M00120)
